AGORA2 Bifidobacterium animalis lactis CNCM I 2494: Arginine and proline metabolism
Organism: Bifidobacterium animalis lactis CNCM I 2494
10 reactions and 13 genes.

- N(2)-acetyl-L-ornithine + Carbamoyl phosphate -> N-Acetyl-L-citrulline + phosphate in the cytosol. N-acetylornithine carbamoyltransferase (EC 2.1.3.9), encoded by 1042403.6.peg.739.
- N(2)-acetyl-L-ornithine + 2-Oxoglutarate <-> 2-acetamido-5-oxopentanoate + L-glutamate in the cytosol. acetylornithine transaminase (EC 2.6.1.11), encoded by 1042403.6.peg.738.
- N(2)-acetyl-L-ornithine + L-glutamate <-> N-acetyl-L-glutamate(2-) + Ornithine in the cytosol. ornithine transacetylase (EC 2.3.1.35), encoded by 1042403.6.peg.721 or 1042403.6.peg.736.
- N-acetyl-L-glutamate(2-) + ATP -> N-acetyl-L-gamma-glutamyl phosphate(3-) + ADP in the cytosol. acetylglutamate kinase (EC 2.7.2.8), encoded by 1042403.6.peg.737.
- 2-Oxoglutarate + erythro-4-hydroxy-L-glutamate(1-) -> 4-hydroxy-2-oxoglutarate(2-) + L-glutamate in the cytosol. L-Erythro-4-Hydroxyglutamate:2-Oxoglutarate Aminotransferase (EC 2.6.1.1), encoded by 1042403.6.peg.265 or 1042403.6.peg.318 or 1042403.6.peg.1286 or 1042403.6.peg.852 or 1042403.6.peg.850.
- L-Glutamate 5-phosphate + H+ + NADPH <-> L-Glutamate 5-semialdehyde + NADP+ + phosphate in the cytosol. Glutamate-5-semialdehyde dehydrogenase, reversible (EC 1.2.1.41), encoded by 1042403.6.peg.755.
- 5-Methylthioadenosine + H2O -> 5-Methylthio-D-ribose + Adenine in the cytosol. methylthioadenosine nucleosidase (EC 3.2.2.16), encoded by 1042403.6.peg.356 and 1042403.6.peg.356.
- NADP+ + L-proline <-> 1-Pyrroline-5-carboxylate + 2 H+ + NADPH in the cytosol. L-ProlineNADP+ 5-oxidoreductase (EC 1.5.1.2), encoded by 1042403.6.peg.1063.
- NAD+ + L-proline -> 1-Pyrroline-5-carboxylate + 2 H+ + NADH in the cytosol. L-ProlineNAD+ 5-Oxidoreductase (EC 1.5.1.2, 1.5.99.8), encoded by 1042403.6.peg.1063.
- H2O + 2 H+ + Urea -> CO2 + 2 Ammonium in the cytosol. urease (EC 3.5.1.5), no gene assigned.

Genes: 1042403.6.peg.737, 1042403.6.peg.739, 1042403.6.peg.738, 1042403.6.peg.265, 1042403.6.peg.318, 1042403.6.peg.1286, 1042403.6.peg.852, 1042403.6.peg.850, 1042403.6.peg.755, 1042403.6.peg.356, 1042403.6.peg.721, 1042403.6.peg.736, 1042403.6.peg.1063